# Cardiolipin Biosynthesis CL(11:0/i-14:0/20:0/24:0) (SMP0262052)

Organism: Mus musculus
Category: Metabolite Pathway / Metabolic

## Summary
Cardiolipin (CL) is an important component of the inner mitochondrial membrane where it constitutes about 20% of the total lipid composition. It is essential for the optimal function of numerous enzymes that are involved in mitochondrial energy metabolism (Wikipedia). Cardiolipin biosynthesis occurs mainly in the mitochondria, but there also exists an alternative synthesis route for CDP-diacylglycerol that takes place in the endoplasmic reticulum. This second route may supplement this pathway. All membrane-localized enzymes are coloured dark green in the image. First, dihydroxyacetone phosphate (or glycerone phosphate) from glycolysis is used by the cytosolic enzyme glycerol-3-phosphate dehydrogenase [NAD(+)] to synthesize sn-glycerol 3-phosphate. Second, the mitochondrial outer membrane enzyme glycerol-3-phosphate acyltransferase esterifies an acyl-group to the sn-1 position of sn-glycerol 3-phosphate to form 1-acyl-sn-glycerol 3-phosphate (lysophosphatidic acid or LPA). Third, the enzyme 1-acyl-sn-glycerol-3-phosphate acyltransferase converts LPA into phosphatidic acid (PA or 1,2-diacyl-sn-glycerol 3-phosphate) by esterifying an acyl-group to the sn-2 position of the glycerol backbone. PA is then transferred to the inner mitochondrial membrane to continue cardiolipin synthesis. Fourth, magnesium-dependent phosphatidate cytidylyltransferase catalyzes the conversion of PA into CDP-diacylglycerol. Fifth, CDP-diacylglycerol--glycerol-3-phosphate 3-phosphatidyltransferase synthesizes phosphatidylglycerophosphate (PGP). Sixth, phosphatidylglycerophosphatase and protein-tyrosine phosphatase dephosphorylates PGP to form phosphatidylglycerol (PG). Last, cardiolipin synthase catalyzes the synthesis of cardiolipin by transferring a phosphatidyl group from a second CDP-diacylglycerol to PG. It requires a divalent metal cation cofactor.

## Reactions among these elements
1. Dihydroxyacetone phosphate + NADH => Glycerol 3-phosphate + NAD; catalysed by Glycerol-3-phosphate dehydrogenase [NAD(+)], cytoplasmic (Gpd1)

## Proteins
Glycerol-3-phosphate dehydrogenase [NAD(+)], cytoplasmic (Gpd1, P13707); Glycerol-3-phosphate dehydrogenase [NAD(+)], cytoplasmic (Gpd1, Q5DTS5); 1-Acyl-sn-glycerol-3-phosphate acyltransferase epsilon (Agpat5, Q9D1E8); 1-acyl-sn-glycerol-3-phosphate acyltransferase epsilon (Agpat5, Q8CGN6); Phosphatidate cytidylyltransferase 2 (Cds2, Q99L43); Phosphatidate cytidylyltransferase 2 (Cds2, Q6NSU1); CDP-diacylglycerol--glycerol-3-phosphate 3-phosphatidyltransferase, mitochondrial (Pgs1, Q8BHF7); CDP-diacylglycerol--glycerol-3-phosphate 3-phosphatidyltransferase, mitochondrial (Pgs1, Q8R4R7); Phosphatidylglycerophosphatase and protein-tyrosine phosphatase 1 (Ptpmt1, Q66GT5); Phosphatidylglycerophosphatase and protein-tyrosine phosphatase 1 (Ptpmt1, Q9D622); Glycerol-3-phosphate acyltransferase; Cardiolipin synthase

## Genes in the diagram
Gpam, Crls1

## Metabolites
CDP-DG(20:0/24:0); Coenzyme A; Cytidine monophosphate; Cytidine triphosphate; Dihydroxyacetone phosphate; Glycerol 3-phosphate; Hydrogen Ion; Isotetradecanoyl-CoA; NAD; NADH; PG(16:0/16:0); Phosphate; Pyrophosphate; Undecanoyl-CoA; Water

## References
PMID 3027100, PMID 3755721, PMID 3015943, PMID 1721057, PMID 16682971, PMID 16141072